Biosynthesis of cofactors - Prochlorococcus marinus MIT 9312 (part 2 of 2)
KEGG pathway pmi01240
Organism: Prochlorococcus marinus MIT 9312 (Prokaryotes > Bacteria > Cyanobacteriota > Prochlorococcus)
Projected from a reference pathway through KEGG orthologs, so not all of it need apply to this organism.

Riboflavin biosynthesis, plants and bacteria, GTP => riboflavin/FMN/FAD (module M00125, partly present)
Step 3: 5-Amino-6-(5'-phosphoribosylamino)uracil => 5-Amino-6-(5'-phospho-D-ribitylamino)uracil. 5-Amino-6-(5'-phospho-D-ribitylamino)uracil + NADP+ <=> 5-Amino-6-(5'-phosphoribosylamino)uracil + NADPH + H+ (R03458, EC 1.1.1.193). Catalysed by diaminohydroxyphosphoribosylaminopyrimidine deaminase / 5-amino-6-(5-phosphoribosylamino)uracil reductase: PMT9312_1359.
Step 4: 5-Amino-6-(5'-phospho-D-ribitylamino)uracil => 5-Amino-6-(1-D-ribitylamino)uracil. Reaction R07280. No gene is listed for this step.
Step 5: New starting compound: D-Ribulose 5-phosphate => L-3,4-Dihydroxybutan-2-one 4-phosphate. D-Ribulose 5-phosphate <=> L-3,4-Dihydroxybutan-2-one 4-phosphate + Formate (R07281, EC 4.1.99.12). Catalysed by 3,4-dihydroxy 2-butanone 4-phosphate synthase / GTP cyclohydrolase II: PMT9312_0907.
Step 6: 5-Amino-6-(1-D-ribitylamino)uracil + L-3,4-Dihydroxybutan-2-one 4-phosphate => 6,7-Dimethyl-8-(D-ribityl)lumazine. 5-Amino-6-(1-D-ribitylamino)uracil + L-3,4-Dihydroxybutan-2-one 4-phosphate <=> 6,7-Dimethyl-8-(D-ribityl)lumazine + 2 H2O + Orthophosphate (R04457, EC 2.5.1.78). Catalysed by 6,7-dimethyl-8-ribityllumazine synthase: PMT9312_1735.
Step 7: 6,7-Dimethyl-8-(D-ribityl)lumazine => Riboflavin. 2 6,7-Dimethyl-8-(D-ribityl)lumazine <=> Riboflavin + 5-Amino-6-(1-D-ribitylamino)uracil (R00066, EC 2.5.1.9). Catalysed by riboflavin synthase: PMT9312_0441.
Step 8: Riboflavin => FMN. ATP + Riboflavin <=> ADP + FMN (R00549, EC 2.7.1.26). Catalysed by riboflavin kinase / FMN adenylyltransferase: PMT9312_1367.
Step 9: FMN => FAD. ATP + FMN <=> Diphosphate + FAD (R00161, EC 2.7.7.2). Catalysed by riboflavin kinase / FMN adenylyltransferase: PMT9312_1367.

Cobalamin biosynthesis, cobyrinate a,c-diamide => cobalamin (module M00122, partly present)
Step 1: Cob(II)yrinate a,c diamide => Adenosyl cobyrinate a,c diamide. 2 ATP + 2 Cob(II)yrinate a,c diamide + [Reduced NADPH---hemoprotein reductase] <=> 2 Triphosphate + 2 Adenosyl cobyrinate a,c diamide + [Oxidized NADPH---hemoprotein reductase] (R12184, EC 2.5.1.17). Catalysed by cob(I)alamin adenosyltransferase: PMT9312_0247; cob(I)alamin adenosyltransferase: PMT9312_0523, PMT9312_1662.
Step 2: Adenosyl cobyrinate a,c diamide => Adenosyl cobyrinate hexaamide. Adenosyl cobyrinate a,c diamide + 4 L-Glutamine + 4 ATP + 4 H2O <=> Adenosyl cobyrinate hexaamide + 4 L-Glutamate + 4 Orthophosphate + 4 ADP (R05225, EC 6.3.5.10). Catalysed by adenosylcobyric acid synthase: PMT9312_1259.
Step 3: Adenosyl cobyrinate hexaamide => Adenosyl cobinamide. ATP + Adenosyl cobyrinate hexaamide + (R)-1-Aminopropan-2-ol <=> ADP + Orthophosphate + Adenosyl cobinamide (R07302, EC 6.3.1.10). Catalysed by adenosylcobinamide-phosphate synthase: PMT9312_1413.
Step 4: Adenosyl cobinamide => Adenosyl cobinamide phosphate. Adenosyl cobinamide + ATP <=> Adenosyl cobinamide phosphate + ADP (R05221, EC 2.7.1.156). Catalysed by adenosylcobinamide kinase / adenosylcobinamide-phosphate guanylyltransferase: PMT9312_0938. Alternatively: Adenosyl cobinamide + GTP <=> Adenosyl cobinamide phosphate + GDP (R06558, EC 2.7.1.156). Catalysed by adenosylcobinamide kinase / adenosylcobinamide-phosphate guanylyltransferase: PMT9312_0938.
* Alternative to steps 3-4: Adenosyl cobyrinate hexaamide => Adenosyl cobinamide phosphate. Adenosyl cobyrinate hexaamide + D-1-Aminopropan-2-ol O-phosphate + ATP <=> Adenosyl cobinamide phosphate + ADP + Orthophosphate (R06529, EC 6.3.1.10). Catalysed by adenosylcobinamide-phosphate synthase: PMT9312_1413.
Step 5: Adenosyl cobinamide phosphate => Adenosine-GDP-cobinamide. Adenosyl cobinamide phosphate + GTP <=> Adenosine-GDP-cobinamide + Diphosphate (R05222, EC 2.7.7.62). Catalysed by adenosylcobinamide kinase / adenosylcobinamide-phosphate guanylyltransferase: PMT9312_0938.
Step 6: New starting compound: Dimethylbenzimidazole => N1-(5-Phospho-alpha-D-ribosyl)-5,6-dimethylbenzimidazole. Reaction R04148. No gene is listed for this step.
Step 7: N1-(5-Phospho-alpha-D-ribosyl)-5,6-dimethylbenzimidazole => alpha-Ribazole. Reaction R04594. No gene is listed for this step.
Step 8: Adenosine-GDP-cobinamide + alpha-Ribazole => Cobamide coenzyme. Cobamide coenzyme + GMP <=> Adenosine-GDP-cobinamide + alpha-Ribazole (R05223, EC 2.7.8.26). Catalysed by adenosylcobinamide-GDP ribazoletransferase: PMT9312_0272.

De novo pyrimidine biosynthesis, glutamine (+ PRPP) => UMP (module M00051, partly present)
Step 1: L-Glutamine => Carbamoyl phosphate. 2 ATP + L-Glutamine + HCO3- + H2O <=> 2 ADP + Orthophosphate + L-Glutamate + Carbamoyl phosphate (R00575, EC 6.3.5.5). Catalysed by carbamoyl-phosphate synthase large subunit: PMT9312_0975; carbamoyl-phosphate synthase small subunit: PMT9312_0848.
Step 2: Carbamoyl phosphate => N-Carbamoyl-L-aspartate. Carbamoyl phosphate + L-Aspartate <=> Orthophosphate + N-Carbamoyl-L-aspartate (R01397, EC 2.1.3.2). Catalysed by aspartate carbamoyltransferase catalytic subunit: PMT9312_0235.
Step 3: N-Carbamoyl-L-aspartate => (S)-Dihydroorotate. (S)-Dihydroorotate + H2O <=> N-Carbamoyl-L-aspartate (R01993, EC 3.5.2.3). Catalysed by dihydroorotase: PMT9312_0569.
Step 4: (S)-Dihydroorotate => Orotate. (S)-Dihydroorotate + Quinone <=> Orotate + Hydroquinone (R01868, EC 1.3.5.2). Catalysed by dihydroorotate dehydrogenase: PMT9312_0201.
Step 5: Orotate + 5-Phospho-alpha-D-ribose 1-diphosphate => Orotidine 5'-phosphate. Orotidine 5'-phosphate + Diphosphate <=> Orotate + 5-Phospho-alpha-D-ribose 1-diphosphate (R01870, EC 2.4.2.10). Catalysed by orotate phosphoribosyltransferase: PMT9312_0277.
Step 6: Orotidine 5'-phosphate => UMP. Orotidine 5'-phosphate <=> UMP + CO2 (R00965, EC 4.1.1.23). Catalysed by orotidine-5'-phosphate decarboxylase: PMT9312_1426.

Thiamine biosynthesis, prokaryotes, AIR (+ DXP/glycine) => TMP/TPP (module M00895, partly present)
Step 1: Sulfur-carrier protein => Adenylyl-[sulfur-carrier protein]. Reaction R07459. No gene is listed for this step.
Step 2: Adenylyl-[sulfur-carrier protein] => Thiocarboxy-[sulfur-carrier protein]. Reaction R07461. No gene is listed for this step.
Step 3: New starting compound: Glycine => Iminoglycine. Glycine + Oxygen <=> Iminoglycine + Hydrogen peroxide (R07463, EC 1.4.3.19). Catalysed by glycine oxidase: PMT9312_0048.
Step 4: 1-Deoxy-D-xylulose 5-phosphate + Iminoglycine + Thiocarboxy-[sulfur-carrier protein] => 2-[(2R,5Z)-2-Carboxy-4-methylthiazol-5(2H)-ylidene]ethyl phosphate. 1-Deoxy-D-xylulose 5-phosphate + Iminoglycine + Thiocarboxy-[sulfur-carrier protein] <=> 2-[(2R,5Z)-2-Carboxy-4-methylthiazol-5(2H)-ylidene]ethyl phosphate + Sulfur-carrier protein + 2 H2O (R10247, EC 2.8.1.10). Catalysed by thiazole synthase: PMT9312_1756.
Step 5: 2-[(2R,5Z)-2-Carboxy-4-methylthiazol-5(2H)-ylidene]ethyl phosphate => 2-(2-Carboxy-4-methylthiazol-5-yl)ethyl phosphate. Reaction R09977. No gene is listed for this step.
Step 6: New starting compound: Aminoimidazole ribotide => 4-Amino-2-methyl-5-(phosphooxymethyl)pyrimidine. Aminoimidazole ribotide + S-Adenosyl-L-methionine <=> 4-Amino-2-methyl-5-(phosphooxymethyl)pyrimidine + 5'-Deoxyadenosine + L-Methionine + Formate + CO (R03472, EC 4.1.99.17). Catalysed by phosphomethylpyrimidine synthase: PMT9312_1704.
Step 7: 4-Amino-2-methyl-5-(phosphooxymethyl)pyrimidine => 4-Amino-5-hydroxymethyl-2-methylpyrimidine diphosphate. ATP + 4-Amino-2-methyl-5-(phosphooxymethyl)pyrimidine <=> ADP + 4-Amino-5-hydroxymethyl-2-methylpyrimidine diphosphate (R04509, EC 2.7.4.7). Catalysed by hydroxymethylpyrimidine/phosphomethylpyrimidine kinase: PMT9312_0362.
Step 8: 4-Amino-5-hydroxymethyl-2-methylpyrimidine diphosphate + 2-(2-Carboxy-4-methylthiazol-5-yl)ethyl phosphate => Thiamin monophosphate. 4-Amino-5-hydroxymethyl-2-methylpyrimidine diphosphate + 2-(2-Carboxy-4-methylthiazol-5-yl)ethyl phosphate <=> Thiamin monophosphate + Diphosphate + CO2 (R10712, EC 2.5.1.3). Catalysed by thiamine-phosphate pyrophosphorylase: PMT9312_1368.
Step 9: Thiamin monophosphate => Thiamin diphosphate. ATP + Thiamin monophosphate <=> ADP + Thiamin diphosphate (R00617, EC 2.7.4.16). Catalysed by thiamine-monophosphate kinase: PMT9312_0024.

Pyridoxal phosphate biosynthesis, erythrose-4P => pyridoxal-P (module M00124, partly present)
Step 1: D-Erythrose 4-phosphate <=> 4-Phospho-D-erythronate. Reaction R01825. No gene is listed for this step.
Step 2: 4-Phospho-D-erythronate <=> 2-Oxo-3-hydroxy-4-phosphobutanoate. Reaction R04210. No gene is listed for this step.
Step 3: 2-Oxo-3-hydroxy-4-phosphobutanoate <=> O-Phospho-4-hydroxy-L-threonine. Reaction R05085. No gene is listed for this step.
Step 4: O-Phospho-4-hydroxy-L-threonine => 2-Amino-3-oxo-4-phosphonooxybutyrate. O-Phospho-4-hydroxy-L-threonine + NAD+ <=> 2-Amino-3-oxo-4-phosphonooxybutyrate + NADH + H+ (R05681, EC 1.1.1.262). Catalysed by 4-hydroxythreonine-4-phosphate dehydrogenase: PMT9312_0028.
Step 5: 2-Amino-3-oxo-4-phosphonooxybutyrate => 3-Amino-2-oxopropyl phosphate. 2-Amino-3-oxo-4-phosphonooxybutyrate <=> 3-Amino-2-oxopropyl phosphate + CO2 (R07406, EC 1.1.1.262). Catalysed by 4-hydroxythreonine-4-phosphate dehydrogenase: PMT9312_0028.
Step 6: 3-Amino-2-oxopropyl phosphate => Pyridoxine phosphate. 3-Amino-2-oxopropyl phosphate + 1-Deoxy-D-xylulose 5-phosphate <=> Pyridoxine phosphate + Orthophosphate + 2 H2O (R05838, EC 2.6.99.2). Catalysed by pyridoxine 5-phosphate synthase: PMT9312_1118.
Step 7: Pyridoxine phosphate => Pyridoxal phosphate. Pyridoxine phosphate + Oxygen <=> Hydrogen peroxide + Pyridoxal phosphate (R00278, EC 1.4.3.5). Catalysed by pyridoxamine 5'-phosphate oxidase: PMT9312_1456.

C1-unit interconversion, prokaryotes (module M00140, partly present)
Step 1: Tetrahydrofolate => 5,10-Methylenetetrahydrofolate. 5,10-Methylenetetrahydrofolate + Glycine + H2O <=> Tetrahydrofolate + L-Serine (R00945, EC 2.1.2.1). Catalysed by glycine hydroxymethyltransferase: PMT9312_0260.
Step 2: 5,10-Methylenetetrahydrofolate <=> 5,10-Methenyltetrahydrofolate. 5,10-Methylenetetrahydrofolate + NADP+ <=> 5,10-Methenyltetrahydrofolate + NADPH (R01220, EC 1.5.1.5). Catalysed by methylenetetrahydrofolate dehydrogenase (NADP+) / methenyltetrahydrofolate cyclohydrolase: PMT9312_1080.
Step 3: 5,10-Methenyltetrahydrofolate <=> 10-Formyltetrahydrofolate. 5,10-Methenyltetrahydrofolate + H2O <=> 10-Formyltetrahydrofolate + H+ (R01655, EC 3.5.4.9). Catalysed by methylenetetrahydrofolate dehydrogenase (NADP+) / methenyltetrahydrofolate cyclohydrolase: PMT9312_1080.
Step 4: 10-Formyltetrahydrofolate => Tetrahydrofolate. Reaction R00943. No gene is listed for this step.

Pantothenate biosynthesis, valine/L-aspartate => pantothenate (module M00119, partly present)
Step 1: L-Valine <=> 3-Methyl-2-oxobutanoic acid. L-Valine + 2-Oxoglutarate <=> 3-Methyl-2-oxobutanoic acid + L-Glutamate (R01214, EC 2.6.1.42). Catalysed by branched-chain amino acid aminotransferase: PMT9312_0922, PMT9312_1786.
Step 2: 3-Methyl-2-oxobutanoic acid => 2-Dehydropantoate. 5,10-Methylenetetrahydrofolate + 3-Methyl-2-oxobutanoic acid + H2O <=> Tetrahydrofolate + 2-Dehydropantoate (R01226, EC 2.1.2.11). Catalysed by 3-methyl-2-oxobutanoate hydroxymethyltransferase: PMT9312_1406.
Step 3: 2-Dehydropantoate => (R)-Pantoate. Reaction R02472. No gene is listed for this step.
Step 4: New starting compound: L-Aspartate => beta-Alanine. Reaction R00489. No gene is listed for this step.
Step 5: (R)-Pantoate + beta-Alanine => Pantothenate. ATP + (R)-Pantoate + beta-Alanine <=> AMP + Diphosphate + Pantothenate (R02473, EC 6.3.2.1). Catalysed by pantoate ligase / CMP/dCMP kinase: PMT9312_1682.

Further reactions
* Chorismate <=> 4-Hydroxybenzoate. 4-Hydroxybenzoate + Pyruvate <=> Chorismate (R01302, EC 4.1.3.40). Catalysed by chorismate lyase: PMT9312_1768.
* 4-Hydroxybenzoate + all-trans-Polyprenyl diphosphate => 4-Hydroxy-3-polyprenylbenzoate. all-trans-Polyprenyl diphosphate + 4-Hydroxybenzoate <=> 4-Hydroxy-3-polyprenylbenzoate + Diphosphate (R05000, EC 2.5.1.39). Catalysed by 4-hydroxybenzoate polyprenyltransferase: PMT9312_0456.
* 2-Polyprenyl-6-methoxyphenol => 2-Methoxy-6-all-trans-polyprenyl-1,4-benzoquinol. 2-Polyprenyl-6-methoxyphenol + Oxygen <=> 2-Methoxy-6-all-trans-polyprenyl-1,4-benzoquinol + H2O (R12658, EC 1.14.13.-). Catalysed by 2-octaprenyl-6-methoxyphenol hydroxylase: PMT9312_0966.
* Coproporphyrin III => Fe-coproporphyrin III. Fe-coproporphyrin III + 2 H+ <=> Coproporphyrin III + Fe2+ (R11329, EC 4.99.1.9). Catalysed by protoporphyrin/coproporphyrin ferrochelatase: PMT9312_0525.
* D-Fructose 6-phosphate => D-Mannose 6-phosphate. D-Mannose 6-phosphate <=> D-Fructose 6-phosphate (R00772, EC 5.3.1.8). Catalysed by mannose-6-phosphate isomerase: PMT9312_1329.
* 7,8-Dihydroneopterin => 6-(Hydroxymethyl)-7,8-dihydropterin. 7,8-Dihydroneopterin <=> Glycolaldehyde + 6-(Hydroxymethyl)-7,8-dihydropterin (R03504, EC 4.1.2.25). Catalysed by 7,8-dihydroneopterin aldolase/epimerase/oxygenase: PMT9312_0591.
* 6-(Hydroxymethyl)-7,8-dihydropterin => Dihydropteroate. 6-(Hydroxymethyl)-7,8-dihydropterin + 4-Aminobenzoate <=> Dihydropteroate + H2O (R03066, EC 2.5.1.15). Catalysed by dihydropteroate synthase: PMT9312_0970.
* 6-Hydroxymethyl-7,8-dihydropterin diphosphate => Dihydropteroate. 6-Hydroxymethyl-7,8-dihydropterin diphosphate + 4-Aminobenzoate <=> Diphosphate + Dihydropteroate (R03067, EC 2.5.1.15). Catalysed by dihydropteroate synthase: PMT9312_0970.
* Dihydropteroate => Dihydrofolate. ATP + Dihydropteroate + L-Glutamate <=> ADP + Orthophosphate + Dihydrofolate (R02237, EC 6.3.2.12, 6.3.2.17). Catalysed by dihydrofolate synthase / folylpolyglutamate synthase: PMT9312_1398.
* UDP-glucose => UDP-glucuronate. UDP-glucose + H2O + 2 NAD+ <=> UDP-glucuronate + 2 NADH + 2 H+ (R00286, EC 1.1.1.22). Catalysed by UDPglucose 6-dehydrogenase: PMT9312_1312.
* (2R)-O-Phospho-3-sulfolactate => (2R)-3-Sulfolactate. (2R)-O-Phospho-3-sulfolactate + H2O <=> (2R)-3-Sulfolactate + Orthophosphate (R05789, EC 3.1.3.71). Catalysed by 2-phosphosulfolactate phosphatase: PMT9312_0614.
* 3-Aminopropanal => beta-Alanine. 3-Aminopropanal + NAD+ + H2O <=> beta-Alanine + NADH + H+ (R00904, EC 1.2.1.3). Catalysed by aldehyde dehydrogenase (NAD+): PMT9312_0337.
* 8-Amino-7-(carboxyamino)nonanoate => Dethiobiotin. 8-Amino-7-(carboxyamino)nonanoate + ATP <=> Dethiobiotin + ADP + Orthophosphate (R12934, EC 6.3.3.3). Catalysed by dethiobiotin synthetase: PMT9312_1564.
* gamma-L-Glutamyl-L-cysteine => Glutathione. ATP + gamma-L-Glutamyl-L-cysteine + Glycine <=> ADP + Orthophosphate + Glutathione (R00497, EC 6.3.2.3). Catalysed by glutathione synthase: PMT9312_0180.
* 2-Methyl-6-solanyl-1,4-benzoquinol => Plastoquinol-9. S-Adenosyl-L-methionine + 2-Methyl-6-solanyl-1,4-benzoquinol <=> S-Adenosyl-L-homocysteine + Plastoquinol-9 (R10709, EC 2.1.1.295). Catalysed by MPBQ/MSBQ methyltransferase: PMT9312_1597.
* Chorismate => 4-Amino-4-deoxychorismate. Chorismate + L-Glutamine <=> 4-Amino-4-deoxychorismate + L-Glutamate (R01716, EC 2.6.1.85). Catalysed by para-aminobenzoate synthetase component II: PMT9312_0186; para-aminobenzoate synthetase component I: PMT9312_1785.
* 2-Methyl-6-phytylquinol => 2,3-Dimethyl-5-phytylquinol. 2-Methyl-6-phytylquinol + S-Adenosyl-L-methionine <=> 2,3-Dimethyl-5-phytylquinol + S-Adenosyl-L-homocysteine (R07501, EC 2.1.1.295). Catalysed by MPBQ/MSBQ methyltransferase: PMT9312_1597.
* Heme => Heme O. Heme + H2O + trans,trans-Farnesyl diphosphate <=> Heme O + Diphosphate (R07411, EC 2.5.1.141). Catalysed by heme o synthase: PMT9312_0447.
* Heme O => Heme A. Heme O + H2O + 2 Acceptor <=> Heme A + 2 Reduced acceptor (R07412, EC 1.17.99.9). Catalysed by heme a synthase: PMT9312_0446.
* GTP => 7,8-Dihydroneopterin 3'-triphosphate. GTP + H2O <=> 7,8-Dihydroneopterin 3'-triphosphate + Formate (R00424, EC 3.5.4.16). Catalysed by GTP cyclohydrolase IA: PMT9312_0536.
* 7,8-Dihydroneopterin 3'-triphosphate => 6-Pyruvoyltetrahydropterin. 7,8-Dihydroneopterin 3'-triphosphate <=> 6-Pyruvoyltetrahydropterin + Triphosphate (R04286, EC 4.2.3.12). Catalysed by 6-pyruvoyltetrahydropterin/6-carboxytetrahydropterin synthase: PMT9312_0110, PMT9312_0579.
* 4-Methyl-5-(2-phosphooxyethyl)thiazole + 4-Amino-5-hydroxymethyl-2-methylpyrimidine diphosphate => Thiamin monophosphate. 4-Amino-5-hydroxymethyl-2-methylpyrimidine diphosphate + 4-Methyl-5-(2-phosphooxyethyl)thiazole <=> Diphosphate + Thiamin monophosphate (R03223, EC 2.5.1.3). Catalysed by thiamine-phosphate pyrophosphorylase: PMT9312_1368.
* NAD+ => NADP+. ATP + NAD+ <=> ADP + NADP+ (R00104, EC 2.7.1.23). Catalysed by NAD+ kinase: PMT9312_0158, PMT9312_1363.
* Tetrahydrofolate <=> THF-L-glutamate. ATP + Tetrahydrofolate + L-Glutamate <=> ADP + Orthophosphate + THF-L-glutamate (R00942, EC 6.3.2.17). Catalysed by dihydrofolate synthase / folylpolyglutamate synthase: PMT9312_1398.
* UDP-glucuronate <=> UDP-D-galacturonate (R01385, EC 5.1.3.6). Catalysed by UDP-glucuronate 4-epimerase: PMT9312_1313.
* Thiamine => 5-(2-Hydroxyethyl)-4-methylthiazole + 4-Amino-5-hydroxymethyl-2-methylpyrimidine. Thiamine + H2O <=> 4-Amino-5-hydroxymethyl-2-methylpyrimidine + 5-(2-Hydroxyethyl)-4-methylthiazole + H+ (R02133, EC 3.5.99.2). Catalysed by thiaminase (transcriptional activator TenA): PMT9312_0361.
* 4-Amino-5-hydroxymethyl-2-methylpyrimidine => 4-Amino-2-methyl-5-(phosphooxymethyl)pyrimidine. ATP + 4-Amino-5-hydroxymethyl-2-methylpyrimidine <=> ADP + 4-Amino-2-methyl-5-(phosphooxymethyl)pyrimidine (R03471, EC 2.7.1.49). Catalysed by hydroxymethylpyrimidine/phosphomethylpyrimidine kinase: PMT9312_0362.
* Enzyme N6-(dihydrolipoyl)lysine <=> Enzyme N6-(lipoyl)lysine. Enzyme N6-(dihydrolipoyl)lysine + NAD+ <=> Enzyme N6-(lipoyl)lysine + NADH + H+ (R07618, EC 1.8.1.4). Catalysed by dihydrolipoyl dehydrogenase: PMT9312_1394.
* L-Methionine => S-Adenosyl-L-methionine. Orthophosphate + Diphosphate + S-Adenosyl-L-methionine <=> ATP + L-Methionine + H2O (R00177, EC 2.5.1.6). Catalysed by S-adenosylmethionine synthetase: PMT9312_0317.
* Cob(I)alamin => Cobamide coenzyme. ATP + Cob(I)alamin <=> Triphosphate + Cobamide coenzyme (R01492, EC 2.5.1.17). Catalysed by cob(I)alamin adenosyltransferase: PMT9312_0247; cob(I)alamin adenosyltransferase: PMT9312_0523, PMT9312_1662.
* L-Cysteine => [Enzyme]-S-sulfanylcysteine. [Enzyme]-cysteine + L-Cysteine <=> [Enzyme]-S-sulfanylcysteine + L-Alanine (R07460, EC 2.8.1.7). Catalysed by cysteine desulfurase: PMT9312_0172, PMT9312_0913.
* Octanoic acid => [Lipoyl-carrier protein E2]-N6-octanoyl-L-lysine. ATP + Octanoic acid + Lipoyl-carrier protein E2 <=> [Lipoyl-carrier protein E2]-N6-octanoyl-L-lysine + AMP + Diphosphate (R12429, EC 6.3.1.20). Catalysed by lipoate---protein ligase: PMT9312_0539.
* THF-polyglutamate <=> THF-polyglutamate. ATP + THF-polyglutamate(n) + L-Glutamate <=> ADP + Orthophosphate + THF-polyglutamate(n+1) (R04241, EC 6.3.2.17). Catalysed by dihydrofolate synthase / folylpolyglutamate synthase: PMT9312_1398.

Other genes on the map
* PMT9312_0289: 2-amino-4-hydroxy-6-hydroxymethyldihydropteridine pyrophosphokinase [K00950; EC 2.7.6.3]

Modules complete in this genome
* Adenine ribonucleotide biosynthesis, IMP => ADP,ATP (M00049)
* Pyrimidine ribonucleotide biosynthesis, UMP => UDP/UTP,CDP/CTP (M00052)
* NAD biosynthesis, aspartate => quinolinate => NAD (M00115)
* Coenzyme A biosynthesis, pantothenate => CoA (M00120)
* Heme biosynthesis, plants and bacteria, glutamate => heme (M00121)
* Biotin biosynthesis, pimeloyl-ACP/CoA => biotin (M00123)
* Pimeloyl-ACP biosynthesis, BioC-BioH pathway, malonyl-ACP => pimeloyl-ACP (M00572)
* Lipoic acid biosynthesis, plants and bacteria, octanoyl-ACP => dihydrolipoyl-E2/H (M00881)
